A KEGG organism pathway
Organism: Helicobacter pylori Rif1 (Prokaryotes > Bacteria > Campylobacterota > Helicobacter)
Projected from a reference pathway through KEGG orthologs, so not all of it need apply to this organism.

## Genes
* C695_06200: DNA-directed RNA polymerase subunit beta/beta' [K13797; EC 2.7.7.6]
* C695_06690: DNA-directed RNA polymerase subunit alpha [K03040; EC 2.7.7.6]
* rpoZ (C695_03990): DNA-directed RNA polymerase subunit omega [K03060; EC 2.7.7.6]

This pathway is RNA polymerase - Helicobacter pylori Rif1.
KEGG pathway her03020
Class: Genetic Information Processing > Transcription
